Pathway: Galactose metabolism - Sphingobium indicum B90A
KEGG pathway sinb00052
Organism: Sphingobium indicum B90A (Prokaryotes > Bacteria > Alphaproteobacteria > Sphingobium)
Derived from the reference map by orthology, which does not show that the pathway is active here.
Class: Metabolism > Carbohydrate metabolism

## UDP-Galf biosynthesis, UDP-Glc => UDP-Galf (module M01004, complete in this genome)
1) UDP-glucose <=> UDP-alpha-D-galactose (R00291, EC 5.1.3.2). Catalysed by UDP-glucose 4-epimerase: SIDU_04955, SIDU_16025.
2) UDP-alpha-D-galactose <=> UDP-alpha-D-galactofuranose (R00505, EC 5.4.99.9). Catalysed by UDP-galactopyranose mutase: SIDU_12390, SIDU_18060.

## Further reactions
- D-Galactose <=> alpha-D-Galactose (R10619, EC 5.1.3.3). Catalysed by aldose 1-epimerase: SIDU_07870, SIDU_09235.
- 2-Dehydro-3-deoxy-D-galactonate => 2-Dehydro-3-deoxy-6-phospho-D-galactonate. ATP + 2-Dehydro-3-deoxy-D-galactonate <=> ADP + 2-Dehydro-3-deoxy-6-phospho-D-galactonate (R03387, EC 2.7.1.58). Catalysed by 2-dehydro-3-deoxygalactonokinase: SIDU_10695.
- 2-Dehydro-3-deoxy-6-phospho-D-galactonate => D-Glyceraldehyde 3-phosphate. 2-Dehydro-3-deoxy-6-phospho-D-galactonate <=> Pyruvate + D-Glyceraldehyde 3-phosphate (R01064, EC 4.1.2.21). Catalysed by 2-dehydro-3-deoxyphosphogalactonate aldolase: SIDU_10690.
- D-Galactose => D-Galactono-1,4-lactone. D-Galactose + NAD+ <=> D-Galactono-1,4-lactone + NADH + H+ (R01094, EC 1.1.1.48). Catalysed by D-galactose 1-dehydrogenase: SIDU_10715.
- D-Galactose => D-Galactono-1,4-lactone. D-Galactose + NADP+ <=> D-Galactono-1,4-lactone + NADPH + H+ (R01097, EC 1.1.1.48). Catalysed by D-galactose 1-dehydrogenase: SIDU_10715.
- alpha-D-Glucose <=> alpha-D-Glucose 6-phosphate. ATP + alpha-D-Glucose <=> ADP + alpha-D-Glucose 6-phosphate (R01786, EC 2.7.1.2). Catalysed by glucokinase: SIDU_04920, SIDU_16605.
- Sucrose => D-Glucose + D-Fructose. Sucrose + H2O <=> D-Fructose + D-Glucose (R00801, EC 3.2.1.20). Catalysed by alpha-glucosidase: SIDU_08565.
- D-Glucose 1-phosphate <=> UDP-glucose. UTP + D-Glucose 1-phosphate <=> Diphosphate + UDP-glucose (R00289, EC 2.7.7.9). Catalysed by UTP--glucose-1-phosphate uridylyltransferase: SIDU_14085.
- D-Glucose 1-phosphate <=> alpha-D-Glucose 6-phosphate (R00959, EC 5.4.2.2). Catalysed by phosphoglucomutase: SIDU_05425.

## Modules complete in this genome
- UDP-Galf biosynthesis, UDP-Glc => UDP-Galf (M01004)
